One subsystem of Model Exported from COBRA Toolbox (emilpaulitz/PCM), a genome-scale metabolic model of an organism or community that the file does not name: 13 reactions and 12 genes.

reaction | equation | compartment | EC | gene rule | PMID
2-phospho-D-glycerate hydro-lyase (phosphoenolpyruvate-forming) | 2-Phosphoglycerate ⇌ H2O, water + Phosphoenolpyruvate | chloroplast | 4.2.1.11 | ATShahdara_1G66280 | -
acetaldehyde:NAD+ oxidoreductase | H2O, water + NAD+ + Acetaldehyde → NADH + Acetate + 2 H+, proton | chloroplast | 1.2.1.3, 1.2.1.5 | At4g34240 | -
pyruvate:pyruvate acetaldehydetransferase (decarboxylating); | 2 Pyruvate + H+, proton → CO2, carbon dioxide + 2-Acetolactate | chloroplast | 2.2.1.6 | ATShahdara_3G44470 | -
ATP:D-fructose-6-phosphate 1-phosphotransferase | Adenosine 5-triphosphate + H+, proton + D-Fructose 6-phosphate → Adenosine 5-diphosphate + Fructose 1,6-bisphosphate | chloroplast | 2.7.1.11 | ATShahdara_2G21640 or ATShahdara_5G60170 | -
Pyr kinase | Adenosine 5-diphosphate + Phosphoenolpyruvate + H+, proton → Adenosine 5-triphosphate + Pyruvate | chloroplast | 2.7.1.40 | (ATShahdara_1G38980 and ATShahdara_3G32250) or (ATShahdara_3G32250 and ATShahdara_5G51760) | -
ATP:pyruvate,water phosphotransferase | H2O, water + Adenosine 5-triphosphate + Pyruvate → Orthophosphate + Adenosine 5-monophosphate + Phosphoenolpyruvate + 2 H+, proton | chloroplast | 2.7.9.2 | - | -
alpha-D-Glucose 1-phosphate 1,6-phosphomutase | 2 H+, proton + Glucose 1-phosphate ⇌ alpha-D-Glucose 6-phosphate | chloroplast | 5.4.2.2 | ATShahdara_5G50650 | -
acetaldehyde:NADP+ oxidoreductase | H2O, water + NADP+ + Acetaldehyde → NADPH + Acetate + 2 H+, proton | chloroplast | 1.2.1.4, 1.2.1.5 | - | -
D-glyceraldehyde 3-phosphate:NADP+ oxidoreductase | H2O, water + NADP+ + Glyceraldehyde 3-phosphate → NADPH + 2 H+, proton + 3-Phosphoglycerate | chloroplast | 1.2.1.9, 1.2.1.90 | - | -
D-phosphoglycerate 2,3-phosphomutase | 2-Phosphoglycerate ⇌ 3-Phosphoglycerate | chloroplast | 5.4.2.11, 5.4.2.12 | ATShahdara_1G30550 or ATShahdara_1G70050 | -
D-glyceraldehyde-3-phosphate aldose-ketose-isomerase | Glyceraldehyde 3-phosphate ⇌ glycerone phosphate | chloroplast | 5.3.1.1 | ATShahdara_2G20520 | -
D-glucose 1-epimerase | alpha-D-Glucose ⇌ beta-D-Glucose | chloroplast | 5.1.3.3 | - | -
rxn00544 | ThPP, Thiamine pyrophosphate + Acetaldehyde → 2-(alpha-Hydroxyethyl)thiamine diphosphate | chloroplast | 4.1.1.1 | - | -

Genes: ATShahdara_3G44470, ATShahdara_1G66280, ATShahdara_2G21640, ATShahdara_5G60170, ATShahdara_5G50650, ATShahdara_2G20520, ATShahdara_1G30550, ATShahdara_1G70050, ATShahdara_1G38980, ATShahdara_3G32250, ATShahdara_5G51760, At4g34240

Subsystem: Glycolysis / Gluconeogenesis